Glycerophospholipid metabolism in an organism or community that the file does not name
Subsystem of SRR9220364.asm1 (Gibbons-Lab/2021_microbiome_course_data), a genome-scale metabolic model of an organism or community that the file does not name. It holds 88 reactions and 8 genes.
The model file names no subsystems; reactions are grouped by the subsystem or pathway that their identifiers have in BiGG, VMH, KEGG or MetaCyc, so a group may be only a fragment of its pathway.

1. 2-acyl-glycerophospho-ethanolamine acyltransferase (n-C12:0) (2AGPEAT120)
   2-Acyl-sn-glycero-3-phosphoethanolamine (n-C12:0) + ATP + Dodecanoate (n-C12:0) → AMP + Phosphatidylethanolamine (didodecanoyl, n-C12:0) + Diphosphate  (cytosol)
   Genes: k141_28_6
   MetaNetX MNXR94757

2. 2-acyl-glycerophospho-ethanolamine acyltransferase (n-C14:0) (2AGPEAT140)
   2-Acyl-sn-glycero-3-phosphoethanolamine (n-C14:0) + ATP + Tetradecanoate (n-C14:0) → AMP + Phosphatidylethanolamine (ditetradecanoyl, n-C14:0) + Diphosphate  (cytosol)
   Genes: k141_28_6
   MetaNetX MNXR94758

3. 2-acyl-glycerophospho-ethanolamine acyltransferase (n-C16:0) (2AGPEAT160), EC 2.3.1.40
   2-Acyl-sn-glycero-3-phosphoethanolamine (n-C16:0) + ATP + Hexadecanoate (n-C16:0) → AMP + Phosphatidylethanolamine (dihexadecanoyl, n-C16:0) + Diphosphate  (cytosol)
   Genes: k141_28_6
   MetaNetX MNXR94760

4. 2-acyl-glycerophospho-ethanolamine acyltransferase (n-C18:0) (2AGPEAT180), EC 2.3.1.40
   2-Acyl-sn-glycero-3-phosphoethanolamine (n-C18:0) + ATP + Octadecanoate (n-C18:0) → AMP + Phosphatidylethanolamine (dioctadecanoyl, n-C18:0) + Diphosphate  (cytosol)
   Genes: k141_28_6
   MetaNetX MNXR94762

5. 2-acyl-glycerophospho-ethanolamine acyltransferase (n-C18:1) (2AGPEAT181)
   2-Acyl-sn-glycero-3-phosphoethanolamine (n-C18:1) + ATP + Octadecenoate (n-C18:1) → AMP + Phosphatidylethanolamine (dioctadec-11-enoyl, n-C18:1) + Diphosphate  (cytosol)
   Genes: k141_28_6
   MetaNetX MNXR94763

6. 2-acyl-glycerophospho-glycerol acyltransferase (n-C12:0) (2AGPGAT120)
   2-Acyl-sn-glycero-3-phosphoglycerol (n-C12:0) + ATP + Dodecanoate (n-C12:0) → AMP + Phosphatidylglycerol (didodecanoyl, n-C12:0) + Diphosphate  (cytosol)
   Genes: k141_28_6
   MetaNetX MNXR94771

7. 2-acyl-glycerophospho-glycerol acyltransferase (n-C14:0) (2AGPGAT140)
   2-Acyl-sn-glycero-3-phosphoglycerol (n-C14:0) + ATP + Tetradecanoate (n-C14:0) → AMP + Phosphatidylglycerol (ditetradecanoyl, n-C14:0) + Diphosphate  (cytosol)
   Genes: k141_28_6
   MetaNetX MNXR94772

8. 2-acyl-glycerophospho-glycerol acyltransferase (n-C16:0) (2AGPGAT160)
   2-Acyl-sn-glycero-3-phosphoglycerol (n-C16:0) + ATP + Hexadecanoate (n-C16:0) → AMP + Phosphatidylglycerol (dihexadecanoyl, n-C16:0) + Diphosphate  (cytosol)
   Genes: k141_28_6
   MetaNetX MNXR94774

9. Cardiolipin synthase (n-C16:0) (CLPNS160)
   2 Phosphatidylglycerol (dihexadecanoyl, n-C16:0) ⇌ Cardiolipin (tetrahexadecanoyl, n-C16:0) + Glycerol  (cytosol)
   MetaNetX MNXR96784

10. CLS
   CDP-1,2-dihexadecanoylglycerol + Phosphatidylglycerol (dihexadecanoyl, n-C16:0) ⇌ Cardiolipin (tetrahexadecanoyl, n-C16:0) + CMP + H+  (cytosol)

11. 2-acyl-glycerophospho-glycerol acyltransferase (n-C18:0) (2AGPGAT180)
   2-Acyl-sn-glycero-3-phosphoglycerol (n-C18:0) + ATP + Octadecanoate (n-C18:0) → AMP + Phosphatidylglycerol (dioctadecanoyl, n-C18:0) + Diphosphate  (cytosol)
   Genes: k141_28_6
   MetaNetX MNXR94776

12. 2-acyl-glycerophospho-glycerol acyltransferase (n-C18:1) (2AGPGAT181)
   2-Acyl-sn-glycero-3-phosphoglycerol (n-C18:1) + ATP + Octadecenoate (n-C18:1) → AMP + Phosphatidylglycerol (dioctadec-11-enoyl, n-C18:1) + Diphosphate  (cytosol)
   Genes: k141_28_6
   MetaNetX MNXR94777

13. Diacylglycerol kinase (n-C14:0) (DAGK140)
   1,2-Diacyl-sn-glycerol (ditetradecanoyl, n-C14:0) + ATP → ADP + H+ + 1,2-ditetradecanoyl-sn-glycerol 3-phosphate  (cytosol)
   MetaNetX MNXR97092

14. CDP-diacylglycerol synthetase (n-C14:0) (DASYN140), EC 2.7.7.41
   CTP + H+ + 1,2-ditetradecanoyl-sn-glycerol 3-phosphate → CDP-1,2-ditetradecanoylglycerol + Diphosphate  (cytosol)
   Genes: k141_9_465
   MetaNetX MNXR97155

15. Phosphatidylglycerol synthase (n-C14:0) (PGSA140)
   CDP-1,2-ditetradecanoylglycerol + Glycerol 3-phosphate → CMP + H+ + Phosphatidylglycerophosphate (ditetradecanoyl, n-C14:0)  (cytosol)
   Genes: k141_21_62 or k141_9_454
   MetaNetX MNXR102590

16. Diacylglycerol kinase (n-C14:1) (DAGK141)
   1,2-Diacyl-sn-glycerol (ditetradec-7-enoyl, n-C14:1) + ATP → ADP + H+ + 1,2-ditetradec-7-enoyl-sn-glycerol 3-phosphate  (cytosol)
   MetaNetX MNXR97093

17. CDP-diacylglycerol synthetase (n-C14:1) (DASYN141), EC 2.7.7.41
   CTP + H+ + 1,2-ditetradec-7-enoyl-sn-glycerol 3-phosphate → CDP-1,2-ditetradec-7-enoylglycerol + Diphosphate  (cytosol)
   Genes: k141_9_465
   MetaNetX MNXR97156

18. Phosphatidylglycerol synthase (n-C14:1) (PGSA141)
   CDP-1,2-ditetradec-7-enoylglycerol + Glycerol 3-phosphate → CMP + H+ + Phosphatidylglycerophosphate (ditetradec-7-enoyl, n-C14:1)  (cytosol)
   Genes: k141_21_62 or k141_9_454
   MetaNetX MNXR102591

19. Diacylglycerol kinase (n-C16:0) (DAGK160), EC 2.7.1.107
   1,2-Diacyl-sn-glycerol (dihexadecanoyl, n-C16:0) + ATP → ADP + H+ + 1,2-dihexadecanoyl-sn-glycerol 3-phosphate  (cytosol)
   MetaNetX MNXR97094

20. CDP-diacylglycerol synthetase (n-C16:0) (DASYN160), EC 2.7.7.41
   CTP + H+ + 1,2-dihexadecanoyl-sn-glycerol 3-phosphate → CDP-1,2-dihexadecanoylglycerol + Diphosphate  (cytosol)
   Genes: k141_9_465
   MetaNetX MNXR97157

21. CDP-Diacylglycerol pyrophostatase (n-C16:0) (CDAPPA160), EC 3.6.1.26
   CDP-1,2-dihexadecanoylglycerol + H2O → CMP + 2 H+ + 1,2-dihexadecanoyl-sn-glycerol 3-phosphate  (cytosol)
   MetaNetX MNXR96503

22. Phosphatidylglycerol synthase (n-C16:0) (PGSA160), EC 2.7.8.5
   CDP-1,2-dihexadecanoylglycerol + Glycerol 3-phosphate → CMP + H+ + Phosphatidylglycerophosphate (dihexadecanoyl, n-C16:0)  (cytosol)
   Genes: k141_21_62 or k141_9_454
   MetaNetX MNXR102592

23. Phosphatidylglycerol phosphate phosphatase (n-C16:0) (PGPP160), EC 3.1.3.27
   H2O + Phosphatidylglycerophosphate (dihexadecanoyl, n-C16:0) → Phosphatidylglycerol (dihexadecanoyl, n-C16:0) + Phosphate  (cytosol)
   Genes: k141_8_22
   MetaNetX MNXR102563

24. Diacylglycerol kinase (n-C16:1) (DAGK161)
   1,2-Diacyl-sn-glycerol (dihexadec-9-enoyl, n-C16:1) + ATP → ADP + H+ + 1,2-dihexadec-9-enoyl-sn-glycerol 3-phosphate  (cytosol)
   MetaNetX MNXR97097

25. CDP-diacylglycerol synthetase (n-C16:1) (DASYN161), EC 2.7.7.41
   CTP + H+ + 1,2-dihexadec-9-enoyl-sn-glycerol 3-phosphate → CDP-1,2-dihexadec-9-enoylglycerol + Diphosphate  (cytosol)
   Genes: k141_9_465
   MetaNetX MNXR97159

26. Phosphatidylglycerol synthase (n-C16:1) (PGSA161), EC 2.7.8.5
   CDP-1,2-dihexadec-9-enoylglycerol + Glycerol 3-phosphate → CMP + H+ + Phosphatidylglycerophosphate (dihexadec-9-enoyl, n-C16:1)  (cytosol)
   Genes: k141_21_62 or k141_9_454
   MetaNetX MNXR102594

27. Diacylglycerol kinase (n-C18:0) (DAGK180)
   1,2-Diacyl-sn-glycerol (dioctadecanoyl, n-C18:0) + ATP → ADP + H+ + 1,2-dioctadecanoyl-sn-glycerol 3-phosphate  (cytosol)
   MetaNetX MNXR97098

28. CDP-diacylglycerol synthetase (n-C18:0) (DASYN180), EC 2.7.7.41
   CTP + H+ + 1,2-dioctadecanoyl-sn-glycerol 3-phosphate → CDP-1,2-dioctadecanoylglycerol + Diphosphate  (cytosol)
   Genes: k141_9_465
   MetaNetX MNXR97160

29. Phosphatidylglycerol synthase (n-C18:0) (PGSA180), EC 2.7.8.5
   CDP-1,2-dioctadecanoylglycerol + Glycerol 3-phosphate → CMP + H+ + Phosphatidylglycerophosphate (dioctadecanoyl, n-C18:0)  (cytosol)
   Genes: k141_21_62 or k141_9_454
   MetaNetX MNXR102595

30. Diacylglycerol kinase (n-C18:1) (DAGK181)
   1,2-Diacyl-sn-glycerol (dioctadec-11-enoyl, n-C18:1) + ATP → ADP + H+ + 1,2-dioctadec-11-enoyl-sn-glycerol 3-phosphate  (cytosol)
   MetaNetX MNXR97100

31. CDP-diacylglycerol synthetase (n-C18:1) (DASYN181), EC 2.7.7.41
   CTP + H+ + 1,2-dioctadec-11-enoyl-sn-glycerol 3-phosphate → CDP-1,2-dioctadec-11-enoylglycerol + Diphosphate  (cytosol)
   Genes: k141_9_465
   MetaNetX MNXR97161

32. Phosphatidylglycerol synthase (n-C18:1) (PGSA181), EC 2.7.8.5
   CDP-1,2-dioctadec-11-enoylglycerol + Glycerol 3-phosphate → CMP + H+ + Phosphatidylglycerophosphate (dioctadec-11-enoyl, n-C18:1)  (cytosol)
   Genes: k141_21_62 or k141_9_454
   MetaNetX MNXR102596

33. Glycerol 3 phosphate dehydrogenase  NAD (G3PD1ir), EC 1.1.1.8, 1.1.1.94
   Dihydroxyacetone phosphate + H+ + NADH ⇌ Glycerol 3-phosphate + NAD+  (cytosol)
   Genes: k141_24_260
   Rhea 11092, 11093; KEGG R00842; MetaNetX MNXR99876

34. Glycerol-3-phosphate acyltransferase (C12:0) (G3PAT120), EC 2.3.1.15
   Dodecanoyl-ACP (n-C12:0ACP) + Glycerol 3-phosphate → 1-dodecanoyl-sn-glycerol 3-phosphate + Acyl carrier protein  (cytosol)
   MetaNetX MNXR99854

35. 1-tetradecanoyl-sn-glycerol 3-phosphate O-acyltransferase (n-C12:0) (AGPAT120), EC 2.3.1.51
   1-dodecanoyl-sn-glycerol 3-phosphate + Dodecanoyl-ACP (n-C12:0ACP) → Acyl carrier protein + 1,2-didodecanoyl-sn-glycerol 3-phosphate  (cytosol)
   Genes: k141_21_52
   MetaNetX MNXR95558

36. CDP-diacylglycerol synthetase (n-C12:0) (DASYN120), EC 2.7.7.41
   CTP + H+ + 1,2-didodecanoyl-sn-glycerol 3-phosphate → CDP-1,2-didodecanoylglycerol + Diphosphate  (cytosol)
   Genes: k141_9_465
   MetaNetX MNXR97154

37. Phosphatidylglycerol synthase (n-C12:0) (PGSA120), EC 2.7.8.5
   CDP-1,2-didodecanoylglycerol + Glycerol 3-phosphate → CMP + H+ + Phosphatidylglycerophosphate (didodecanoyl, n-C12:0)  (cytosol)
   Genes: k141_21_62 or k141_9_454
   MetaNetX MNXR102589

38. Glycerol-3-phosphate acyltransferase (C14:1) (G3PAT141), EC 2.3.1.15
   Glycerol 3-phosphate + Cis-tetradec-7-enoyl-[acyl-carrier protein] (n-C14:1) → 1-tetradec-7-enoyl-sn-glycerol 3-phosphate + Acyl carrier protein  (cytosol)
   MetaNetX MNXR99856

39. 1-tetradec-7-enoyl-sn-glycerol 3-phosphate O-acyltransferase (n-C14:1) (AGPAT141), EC 2.3.1.51
   1-tetradec-7-enoyl-sn-glycerol 3-phosphate + Cis-tetradec-7-enoyl-[acyl-carrier protein] (n-C14:1) → Acyl carrier protein + 1,2-ditetradec-7-enoyl-sn-glycerol 3-phosphate  (cytosol)
   Genes: k141_21_52
   MetaNetX MNXR95560

40. Glycerol-3-phosphate acyltransferase (C16:1) (G3PAT161), EC 2.3.1.15
   Glycerol 3-phosphate + Cis-hexadec-9-enoyl-[acyl-carrier protein] (n-C16:1) → 1-hexadec-9-enoyl-sn-glycerol 3-phosphate + Acyl carrier protein  (cytosol)
   MetaNetX MNXR99859

41. 1-hexadec-7-enoyl-sn-glycerol 3-phosphate O-acyltransferase (n-C16:1) (AGPAT161), EC 2.3.1.51
   1-hexadec-9-enoyl-sn-glycerol 3-phosphate + Cis-hexadec-9-enoyl-[acyl-carrier protein] (n-C16:1) → Acyl carrier protein + 1,2-dihexadec-9-enoyl-sn-glycerol 3-phosphate  (cytosol)
   Genes: k141_21_52
   MetaNetX MNXR95564

42. Glycerophosphodiester phosphodiesterase (Glycerophosphocholine) (GPDDA1), EC 3.1.4.2, 3.1.4.46
   Sn-Glycero-3-phosphocholine + H2O → Choline + Glycerol 3-phosphate + H+  (cytosol)
   Genes: k141_24_330
   Rhea 16061, 16062; KEGG R01030; MetaNetX MNXR100410

43. Glycerophosphodiester phosphodiesterase (Glycerophosphoethanolamine) (GPDDA2), EC 3.1.4.2, 3.1.4.46
   Sn-Glycero-3-phosphoethanolamine + H2O → Ethanolamine + Glycerol 3-phosphate + H+  (cytosol)
   Genes: k141_24_330
   Rhea 29319, 29320; KEGG R01470; MetaNetX MNXR100411

44. Glycerophosphodiester phosphodiesterase (Glycerophosphoinositol) (GPDDA5), EC 3.1.4.44
   Sn-Glycero-3-phospho-1-inositol + H2O → Glycerol 3-phosphate + H+ + Myo-Inositol  (cytosol)
   Genes: k141_24_330
   Rhea 16501, 16502; KEGG R01193; MetaNetX MNXR100414

45. Lysophospholipase L2 (2-acylglycerophosphoglycerol, n-C14:1) (LPLIPAL2G141)
   2-Acyl-sn-glycero-3-phosphoglycerol (n-C14:1) + H2O → Glycerophosphoglycerol + H+ + Tetradecenoate (n-C14:1)  (cytosol)
   MetaNetX MNXR101192

46. Glycerophosphodiester phosphodiesterase (Glycerophosphoglycerol) (GPDDA4), EC 3.1.4.46
   Glycerophosphoglycerol + H2O → Glycerol 3-phosphate + Glycerol + H+  (cytosol)
   Genes: k141_24_330
   MetaNetX MNXR100413

47. 2-acyl-glycerophospho-ethanolamine acyltransferase (n-C14:1) (2AGPEAT141)
   2-Acyl-sn-glycero-3-phosphoethanolamine (n-C14:1) + ATP + Tetradecenoate (n-C14:1) → AMP + Phosphatidylethanolamine (ditetradec-7-enoyl, n-C14:1) + Diphosphate  (cytosol)
   Genes: k141_28_6
   MetaNetX MNXR94759

48. 2-acyl-glycerophospho-glycerol acyltransferase (n-C14:1) (2AGPGAT141)
   2-Acyl-sn-glycero-3-phosphoglycerol (n-C14:1) + ATP + Tetradecenoate (n-C14:1) → AMP + Phosphatidylglycerol (ditetradec-7-enoyl, n-C14:1) + Diphosphate  (cytosol)
   Genes: k141_28_6
   MetaNetX MNXR94773

49. Lysophospholipase L2 (2-acylglycerophosphoglycerol, n-C16:1) (LPLIPAL2G161)
   2-Acyl-sn-glycero-3-phosphoglycerol (n-C16:1) + H2O → Glycerophosphoglycerol + H+ + Hexadecenoate (n-C16:1)  (cytosol)
   MetaNetX MNXR101194

50. 2-acyl-glycerophospho-ethanolamine acyltransferase (n-C16:1) (2AGPEAT161)
   2-Acyl-sn-glycero-3-phosphoethanolamine (n-C16:1) + ATP + Hexadecenoate (n-C16:1) → AMP + Phosphatidylethanolamine (dihexadec-9enoyl, n-C16:1) + Diphosphate  (cytosol)
   Genes: k141_28_6
   MetaNetX MNXR94761

51. 2-acyl-glycerophospho-glycerol acyltransferase (n-C16:1) (2AGPGAT161)
   2-Acyl-sn-glycero-3-phosphoglycerol (n-C16:1) + ATP + Hexadecenoate (n-C16:1) → AMP + Phosphatidylglycerol (dihexadec-9-enoyl, n-C16:1) + Diphosphate  (cytosol)
   Genes: k141_28_6
   MetaNetX MNXR94775

52. Phosphatidate phosphatase (periplasmic, n-C14:1) (PAPA141pp)
   H2O + 1,2-ditetradec-7-enoyl-sn-glycerol 3-phosphate → 1,2-Diacyl-sn-glycerol (ditetradec-7-enoyl, n-C14:1) + Phosphate  (periplasm)
   MetaNetX MNXR102349

53. Phosphatidate phosphatase (periplasmic, n-C16:0) (PAPA160pp), EC 3.1.3.4
   H2O + 1,2-dihexadecanoyl-sn-glycerol 3-phosphate → 1,2-Diacyl-sn-glycerol (dihexadecanoyl, n-C16:0) + Phosphate  (periplasm)
   MetaNetX MNXR102350

54. Phosphatidate phosphatase (periplasmic, n-C16:1) (PAPA161pp)
   H2O + 1,2-dihexadec-9-enoyl-sn-glycerol 3-phosphate → 1,2-Diacyl-sn-glycerol (dihexadec-9-enoyl, n-C16:1) + Phosphate  (periplasm)
   MetaNetX MNXR102353

55. Phosphatidylglycerol phosphate phosphatase (periplasm, n-C14:0) (PGPP120pp), EC 3.1.3.27
   H2O + Phosphatidylglycerophosphate (didodecanoyl, n-C12:0) → Phosphatidylglycerol (didodecanoyl, n-C12:0) + Phosphate  (periplasm)
   MetaNetX MNXR102560

56. Phospholipase A1 (phosphatidylglycerol, n-C12:0) (periplasm) (PLIPA1G120pp)
   H2O + Phosphatidylglycerol (didodecanoyl, n-C12:0) → 2-Acyl-sn-glycero-3-phosphoglycerol (n-C12:0) + Dodecanoate (n-C12:0) + H+  (periplasm)
   MetaNetX MNXR102981

57. Phospholipase A2 (phosphatidylglycerol, n-C12:0) (periplasm) (PLIPA2G120pp)
   H2O + Phosphatidylglycerol (didodecanoyl, n-C12:0) → 1-Acyl-sn-glycero-3-phosphoglycerol (n-C12:0) + Dodecanoate (n-C12:0) + H+  (periplasm)
   MetaNetX MNXR103003

58. Lysophospholipase L1 (2-acylglycerophosphoglycerol, n-C12:0) (periplasm) (LPLIPAL1G120pp)
   1-Acyl-sn-glycero-3-phosphoglycerol (n-C12:0) + H2O → Dodecanoate (n-C12:0) + Glycerophosphoglycerol + H+  (periplasm)
   MetaNetX MNXR101155

59. Phosphatidylglycerol phosphate phosphatase (periplasm, n-C14:0) (PGPP140pp)
   H2O + Phosphatidylglycerophosphate (ditetradecanoyl, n-C14:0) → Phosphatidylglycerol (ditetradecanoyl, n-C14:0) + Phosphate  (periplasm)
   MetaNetX MNXR102561

60. Cardiolipin synthase (periplasmic, n-C14:0) (CLPNS140pp)
   2 Phosphatidylglycerol (ditetradecanoyl, n-C14:0) ⇌ Cardiolipin (tetratetradecanoyl, n-C14:0) + Glycerol  (periplasm)
   MetaNetX MNXR96782

61. Cardiolipin hydrolase (periplasm, n-C14:0) (CLPNH140pp)
   Cardiolipin (tetratetradecanoyl, n-C14:0) + H2O → H+ + 1,2-ditetradecanoyl-sn-glycerol 3-phosphate + Phosphatidylglycerol (ditetradecanoyl, n-C14:0)  (periplasm)
   MetaNetX MNXR96775

62. Phosphatidate phosphatase (periplasmic, n-C14:0) (PAPA140pp)
   H2O + 1,2-ditetradecanoyl-sn-glycerol 3-phosphate → 1,2-Diacyl-sn-glycerol (ditetradecanoyl, n-C14:0) + Phosphate  (periplasm)
   MetaNetX MNXR102348

63. Phospholipase A1 (phosphatidylglycerol, n-C14:0) (periplasm) (PLIPA1G140pp)
   H2O + Phosphatidylglycerol (ditetradecanoyl, n-C14:0) → 2-Acyl-sn-glycero-3-phosphoglycerol (n-C14:0) + H+ + Tetradecanoate (n-C14:0)  (periplasm)
   MetaNetX MNXR102982

64. Cardiolipin synthase (periplasmic, n-C18:0) (CLPNS180pp)
   2 Phosphatidylglycerol (dioctadecanoyl, n-C18:0) ⇌ Cardiolipin (tetraoctadecanoyl, n-C18:0) + Glycerol  (periplasm)
   MetaNetX MNXR96787

65. Cardiolipin hydrolase (periplasm, n-C18:0) (CLPNH180pp)
   Cardiolipin (tetraoctadecanoyl, n-C18:0) + H2O → H+ + 1,2-dioctadecanoyl-sn-glycerol 3-phosphate + Phosphatidylglycerol (dioctadecanoyl, n-C18:0)  (periplasm)
   MetaNetX MNXR96779

66. Phosphatidate phosphatase (periplasmic, n-C18:0) (PAPA180pp)
   H2O + 1,2-dioctadecanoyl-sn-glycerol 3-phosphate → 1,2-Diacyl-sn-glycerol (dioctadecanoyl, n-C18:0) + Phosphate  (periplasm)
   MetaNetX MNXR102354

67. Phospholipase A1 (phosphatidylglycerol, n-C18:0) (periplasm) (PLIPA1G180pp)
   H2O + Phosphatidylglycerol (dioctadecanoyl, n-C18:0) → 2-Acyl-sn-glycero-3-phosphoglycerol (n-C18:0) + H+ + Octadecanoate (n-C18:0)  (periplasm)
   MetaNetX MNXR102986

68. Cardiolipin synthase (periplasmic, n-C18:1) (CLPNS181pp)
   2 Phosphatidylglycerol (dioctadec-11-enoyl, n-C18:1) ⇌ Cardiolipin (tetraoctadec-11-enoyl, n-C18:1) + Glycerol  (periplasm)
   MetaNetX MNXR96788

69. Cardiolipin hydrolase (periplasm, n-C18:1) (CLPNH181pp)
   Cardiolipin (tetraoctadec-11-enoyl, n-C18:1) + H2O → H+ + 1,2-dioctadec-11-enoyl-sn-glycerol 3-phosphate + Phosphatidylglycerol (dioctadec-11-enoyl, n-C18:1)  (periplasm)
   MetaNetX MNXR96780

70. Phosphatidate phosphatase (periplasmic, n-C18:1) (PAPA181pp)
   H2O + 1,2-dioctadec-11-enoyl-sn-glycerol 3-phosphate → 1,2-Diacyl-sn-glycerol (dioctadec-11-enoyl, n-C18:1) + Phosphate  (periplasm)
   MetaNetX MNXR102356

71. Phospholipase A1 (phosphatidylglycerol, n-C18:1) (periplasm) (PLIPA1G181pp)
   H2O + Phosphatidylglycerol (dioctadec-11-enoyl, n-C18:1) → 2-Acyl-sn-glycero-3-phosphoglycerol (n-C18:1) + H+ + Octadecenoate (n-C18:1)  (periplasm)
   MetaNetX MNXR102987

72. Phosphatidylglycerol phosphate phosphatase (periplasm, n-C14:1) (PGPP141pp)
   H2O + Phosphatidylglycerophosphate (ditetradec-7-enoyl, n-C14:1) → Phosphatidylglycerol (ditetradec-7-enoyl, n-C14:1) + Phosphate  (periplasm)
   MetaNetX MNXR102562

73. Phospholipase A1 (phosphatidylglycerol, n-C14:1) (periplasm) (PLIPA1G141pp)
   H2O + Phosphatidylglycerol (ditetradec-7-enoyl, n-C14:1) → 2-Acyl-sn-glycero-3-phosphoglycerol (n-C14:1) + H+ + Tetradecenoate (n-C14:1)  (periplasm)
   MetaNetX MNXR102983

74. Phosphatidylglycerol phosphate phosphatase (periplasm, n-C16:0) (PGPP160pp), EC 3.1.3.27
   H2O + Phosphatidylglycerophosphate (dihexadecanoyl, n-C16:0) → Phosphatidylglycerol (dihexadecanoyl, n-C16:0) + Phosphate  (periplasm)
   MetaNetX MNXR102563

75. Phospholipase A1 (phosphatidylglycerol, n-C16:0) (periplasm) (PLIPA1G160pp)
   H2O + Phosphatidylglycerol (dihexadecanoyl, n-C16:0) → 2-Acyl-sn-glycero-3-phosphoglycerol (n-C16:0) + H+ + Hexadecanoate (n-C16:0)  (periplasm)
   MetaNetX MNXR102984

76. Phosphatidylglycerol phosphate phosphatase (periplasm, n-C16:1) (PGPP161pp), EC 3.1.3.27
   H2O + Phosphatidylglycerophosphate (dihexadec-9-enoyl, n-C16:1) → Phosphatidylglycerol (dihexadec-9-enoyl, n-C16:1) + Phosphate  (periplasm)
   MetaNetX MNXR102565

77. Phospholipase A1 (phosphatidylglycerol, n-C16:1) (periplasm) (PLIPA1G161pp)
   H2O + Phosphatidylglycerol (dihexadec-9-enoyl, n-C16:1) → 2-Acyl-sn-glycero-3-phosphoglycerol (n-C16:1) + H+ + Hexadecenoate (n-C16:1)  (periplasm)
   MetaNetX MNXR102985

78. Phosphatidylglycerol phosphate phosphatase (periplasm, n-C18:0) (PGPP180pp), EC 3.1.3.27
   H2O + Phosphatidylglycerophosphate (dioctadecanoyl, n-C18:0) → Phosphatidylglycerol (dioctadecanoyl, n-C18:0) + Phosphate  (periplasm)
   MetaNetX MNXR102566

79. Phosphatidylglycerol phosphate phosphatase (periplasm, n-C18:1) (PGPP181pp), EC 3.1.3.27
   H2O + Phosphatidylglycerophosphate (dioctadec-11-enoyl, n-C18:1) → Phosphatidylglycerol (dioctadec-11-enoyl, n-C18:1) + Phosphate  (periplasm)
   MetaNetX MNXR102567

80. Phospholipase A1 (phosphatidylethanolamine, n-C12:0) (periplasm) (PLIPA1E120pp)
   H2O + Phosphatidylethanolamine (didodecanoyl, n-C12:0) → 2-Acyl-sn-glycero-3-phosphoethanolamine (n-C12:0) + Dodecanoate (n-C12:0) + H+  (periplasm)
   MetaNetX MNXR102974

81. Phospholipase A1 (phosphatidylethanolamine, n-C14:0) (periplasm) (PLIPA1E140pp)
   H2O + Phosphatidylethanolamine (ditetradecanoyl, n-C14:0) → 2-Acyl-sn-glycero-3-phosphoethanolamine (n-C14:0) + H+ + Tetradecanoate (n-C14:0)  (periplasm)
   MetaNetX MNXR102975

82. Phospholipase A1 (phosphatidylethanolamine, n-C14:1) (periplasm) (PLIPA1E141pp)
   H2O + Phosphatidylethanolamine (ditetradec-7-enoyl, n-C14:1) → 2-Acyl-sn-glycero-3-phosphoethanolamine (n-C14:1) + H+ + Tetradecenoate (n-C14:1)  (periplasm)
   MetaNetX MNXR102976

83. Phospholipase A1 (phosphatidylethanolamine, n-C16:0) (periplasm) (PLIPA1E160pp), EC 3.1.1.32
   H2O + Phosphatidylethanolamine (dihexadecanoyl, n-C16:0) → 2-Acyl-sn-glycero-3-phosphoethanolamine (n-C16:0) + H+ + Hexadecanoate (n-C16:0)  (periplasm)
   MetaNetX MNXR102977

84. Phospholipase A1 (phosphatidylethanolamine, n-C16:1) (periplasm) (PLIPA1E161pp)
   H2O + Phosphatidylethanolamine (dihexadec-9enoyl, n-C16:1) → 2-Acyl-sn-glycero-3-phosphoethanolamine (n-C16:1) + H+ + Hexadecenoate (n-C16:1)  (periplasm)
   MetaNetX MNXR102978

85. Phospholipase A1 (phosphatidylethanolamine, n-C18:0) (periplasm) (PLIPA1E180pp), EC 3.1.1.32
   H2O + Phosphatidylethanolamine (dioctadecanoyl, n-C18:0) → 2-Acyl-sn-glycero-3-phosphoethanolamine (n-C18:0) + H+ + Octadecanoate (n-C18:0)  (periplasm)
   MetaNetX MNXR102979

86. Phospholipase A1 (phosphatidylethanolamine, n-C18:1) (periplasm) (PLIPA1E181pp)
   H2O + Phosphatidylethanolamine (dioctadec-11-enoyl, n-C18:1) → 2-Acyl-sn-glycero-3-phosphoethanolamine (n-C18:1) + H+ + Octadecenoate (n-C18:1)  (periplasm)
   MetaNetX MNXR102980

87. Phospholipase A2 (phosphatidate, n-C12:0) (periplasm) (PLIPA2A120pp), EC 3.1.1.4
   H2O + 1,2-didodecanoyl-sn-glycerol 3-phosphate → 1-dodecanoyl-sn-glycerol 3-phosphate + Dodecanoate (n-C12:0) + H+  (periplasm)
   MetaNetX MNXR102989

88. Lysophospholipase L1 (2-acylglycerophosphotidate, n-C12:0) (periplasm) (LPLIPAL1A120pp), EC 3.1.1.5
   1-dodecanoyl-sn-glycerol 3-phosphate + H2O → Dodecanoate (n-C12:0) + Glycerol 3-phosphate + H+  (periplasm)
   MetaNetX MNXR101141